Propanoate metabolism - Campylobacter coli CVM N29710
KEGG pathway ccc00640
Organism: Campylobacter coli CVM N29710 (Prokaryotes > Bacteria > Campylobacterota > Campylobacter)
Projected from a reference pathway through KEGG orthologs, so not all of it need apply to this organism.
Class: Metabolism > Carbohydrate metabolism

Reactions:
* Oxaloacetate + Propanoyl-CoA <=> 2-Methylcitrate. 2-Methylcitrate + CoA <=> Propanoyl-CoA + Oxaloacetate + H2O (R00931, EC 2.3.3.5). Catalysed by 2-methylcitrate synthase: G157_07340.
* 2-Methylcitrate => (Z)-But-2-ene-1,2,3-tricarboxylate. 2-Methylcitrate <=> (Z)-But-2-ene-1,2,3-tricarboxylate + H2O (R04424, EC 4.2.1.79). Catalysed by 2-methylcitrate dehydratase: prpD (G157_07335).
* (Z)-But-2-ene-1,2,3-tricarboxylate <=> (2S,3R)-3-Hydroxybutane-1,2,3-tricarboxylate. (2S,3R)-3-Hydroxybutane-1,2,3-tricarboxylate <=> (Z)-But-2-ene-1,2,3-tricarboxylate + H2O (R04425, EC 4.2.1.99). Catalysed by aconitate hydratase 2 / 2-methylisocitrate dehydratase: G157_04735.
* (2S,3R)-3-Hydroxybutane-1,2,3-tricarboxylate <=> Succinate. (2S,3R)-3-Hydroxybutane-1,2,3-tricarboxylate <=> Pyruvate + Succinate (R00409, EC 4.1.3.30). Catalysed by methylisocitrate lyase: prpB (G157_07345).
* Propanoyl-CoA <=> Propionyladenylate. Propionyladenylate + CoA <=> AMP + Propanoyl-CoA (R00926, EC 6.2.1.1, 6.2.1.17). Catalysed by acetyl-CoA synthetase: G157_01210; propionyl-CoA synthetase: G157_07350.
* Propionyladenylate <=> Propanoate. ATP + Propanoate <=> Diphosphate + Propionyladenylate (R01354, EC 6.2.1.1, 6.2.1.17). Catalysed by acetyl-CoA synthetase: G157_01210; propionyl-CoA synthetase: G157_07350.
* Propanoyl phosphate <=> Propanoyl-CoA. Propanoyl-CoA + Orthophosphate <=> Propanoyl phosphate + CoA (R00921, EC 2.3.1.8). Catalysed by phosphate acetyltransferase: G157_05395.
* Propanoate <=> Propanoyl phosphate. ATP + Propanoate <=> ADP + Propanoyl phosphate (R01353, EC 2.7.2.1). Catalysed by acetate kinase: G157_05390.
* Acetyl-CoA => Malonyl-CoA. ATP + Acetyl-CoA + HCO3- <=> ADP + Orthophosphate + Malonyl-CoA (R00742, EC 6.4.1.2). Catalysed by acetyl-CoA carboxylase, biotin carboxylase subunit: G157_02370; acetyl-CoA carboxylase carboxyl transferase subunit alpha: G157_06445; acetyl-CoA carboxylase carboxyl transferase subunit beta: G157_08050; acetyl-CoA carboxylase biotin carboxyl carrier protein: G157_02365.
* Succinate <=> Succinyl-CoA. ATP + Succinate + CoA <=> ADP + Orthophosphate + Succinyl-CoA (R00405, EC 6.2.1.5). Catalysed by succinyl-CoA synthetase alpha subunit: G157_05995; succinyl-CoA synthetase beta subunit: sucC (G157_06000).
* 2-Hydroxybutanoic acid <=> 2-Oxobutanoate. 2-Hydroxybutanoic acid + NAD+ <=> 2-Oxobutanoate + NADH + H+ (R01000, EC 1.1.1.27). Catalysed by L-lactate dehydrogenase: G157_03095.
